combined_model (LewisLabUCSD/celegans_reconciliation): miscellaneous
Organism: an organism or community that the file does not name
8 reactions and 8 genes.

1. Electron-transferring-flavoprotein dehydrogenase, EC 1.5.5.1
   Electron transfer flavoprotein reduced + Ubiquinone-9 → Electron transfer flavoprotein oxidized + ubiquinol-9  (mitochondrion)
   Genes: let-721
   Note: proteins: C05D11.12

2. RXN0_5224_m, EC 4.2.1.1
   CO2 + H2O ⇌ H+ + Bicarbonate  (mitochondrion)
   Genes: bca-1
   Note: proteins: T13C5.5

3. RXN0_5224_n, EC 4.2.1.1
   CO2 + H2O ⇌ Bicarbonate + H+  (nucleus)
   Genes: (cah-3) or (T13C5.8) or (cah-6)
   Note: proteins: K05G3.3, T13C5.8, T28F2.3

4. RXN0_5224_c, EC 4.2.1.1
   H2O + CO2 ⇌ H+ + Bicarbonate  (cytosol)
   Genes: (cah-4) or (cah-3) or (T13C5.8) or (cah-6)
   Note: proteins: R01E6.3, K05G3.3, T13C5.8, T28F2.3

5. ETFCLOS_RXN_c
   Nicotinamide adenine dinucleotide - reduced + oxidized electron-transfer flavoprotein → Nicotinamide adenine dinucleotide + reduced electron-transfer flavoprotein  (cytosol)
   Genes: F23C8.5 and F27D4.1
   Note: proteins: F23C8.5, F27D4.1

6. carbonic anhydrase, EC 4.2.1.1
   carbonic acid ⇌ H2O + CO2  (cytosol)
   Genes: (cah-4) or (cah-3) or (T13C5.8) or (cah-6)
   Note: proteins: R01E6.3, K05G3.3, T13C5.8, T28F2.3

7. carbonic anhydrase, EC 4.2.1.1
   carbonic acid ⇌ CO2 + H2O  (nucleus)
   Genes: (cah-3) or (T13C5.8) or (cah-6)
   Note: proteins: K05G3.3, T13C5.8, T28F2.3

8. carbonic anhydrase, EC 4.2.1.1
   carbonic acid ⇌ CO2 + H2O  (mitochondrion)
   Genes: bca-1
   Note: proteins: T13C5.5

Genes: let-721, bca-1, cah-3, T13C5.8, cah-6, cah-4, F23C8.5, F27D4.1